Ubiquinone and other terpenoid-quinone biosynthesis in Streptococcus pyogenes
Subsystem of 1314.999 (emmamglass/Bacterial_Pathogens_GENRE_Database), a genome-scale metabolic model of Streptococcus pyogenes. It holds 7 reactions and 3 genes.
The model file names no subsystems; reactions are grouped by the subsystem or pathway that their identifiers have in BiGG, VMH, KEGG or MetaCyc, so a group may be only a fragment of its pathway.
Gene identifiers with a prefix, such as blau:DQQ01_10870, appear to be sequence matches in KEGG and can belong to other species.

1. R05614 (rxn32357_c), EC 2.1.1.64
   S-Adenosyl-L-methionine + 2-Octaprenyl-3-methyl-5-hydroxy-6-methoxy-1,4-benzoquinone ⇌ S-Adenosyl-homocysteine + 3 H+ + Ubiquinone-8  (cytosol)
   Genes: blau:DQQ01_10870

2. S-Adenosyl-L-Methionine:3-(All-Trans-Octaprenyl)Benzene-1,2-Diol 2-O-Methyltransferase (rxn03395_c), EC 2.1.1.222
   2-Octaprenyl-6-hydroxyphenol + S-Adenosyl-L-methionine ⇌ 2-Octaprenyl-6-methoxyphenol + S-Adenosyl-homocysteine + H+  (cytosol)
   Genes: blau:DQQ01_10870

3. S-Adenosyl-L-Methionine:3-Polyprenylcatechol 1-O-Methyltransferase; (rxn33220_c), EC 2.1.1.-, 2.1.1.222
   3-Polyprenylcatechol + S-Adenosyl-L-methionine ⇌ 2-Polyprenyl-6-methoxyphenol + S-Adenosyl-homocysteine + H+  (cytosol)
   Genes: blau:DQQ01_10870

4. R08781 (rxn15785_c), EC 2.1.1.114, 2.1.1.64
   2-Polyprenyl-3-methyl-5-hydroxy-6-methoxy-1,4-benzoquinone + S-Adenosyl-L-methionine ⇌ Q + S-Adenosyl-homocysteine  (cytosol)
   Genes: blau:DQQ01_10870

5. Tyrosine Transaminase (rxn37937_c), EC 2.6.1.1, 2.6.1.5, 2.6.1.57
   L-Tyrosine + 2-Oxoglutarate ⇌ p-hydroxyphenylpyruvate + L-Glutamate  (cytosol)
   Genes: mdv:C5Q96_00430

6. RXN-2562 (rxn23800_c), EC 2.1.1.95
   delta-Tocopherol + S-Adenosyl-L-methionine → beta-Tocopherol + S-Adenosyl-homocysteine + H+  (cytosol)
   Genes: cyb:CYB_2403

7. S-adenosyl-L-methionine:gamma-tocopherol 5-O-methyltransferase (rxn27334_c), EC 2.1.1.95
   gamma-Tocopherol + S-Adenosyl-L-methionine → Vitamin E + S-Adenosyl-homocysteine + H+  (cytosol)
   Genes: cyb:CYB_2403

Genes: blau:DQQ01_10870, mdv:C5Q96_00430, cyb:CYB_2403